Amino acids and related molecules in Bacteroides stercoris ATCC 43183
Subsystem of EMBL GEMs Bacteroides stercoris ATCC 43183, a genome-scale metabolic model of Bacteroides stercoris ATCC 43183. It holds 4 reactions and 3 genes.
The model file names no subsystems; reactions are grouped by the subsystem or pathway that their identifiers have in BiGG, VMH, KEGG or MetaCyc, so a group may be only a fragment of its pathway.

1. Imidazole glycerol 3 phosphate synthase (IG3PS_1), EC 2.4.2.-, 4.1.3.-, 4.3.2.
   L-Glutamine + 5-[(5-phospho-1-deoxyribulos-1-ylamino)methylideneamino]-1-(5-phosphoribosyl)imidazole-4-carboxamide → 5-Amino-1-(5-Phospho-D-ribosyl)imidazole-4-carboxamide + D-erythro-1-(Imidazol-4-yl)glycerol 3-phosphate + L-Glutamate + 2 H+  (cytosol)
   Genes: hisF [WP_040315556_1]

2. Imidazolonepropionase (IZPN_1), EC 3.5.2, 3.5.2.7
   H2O + 4-Imidazolone-5-propanoate → N-Formimidoyl-L-glutamate  (cytosol)
   Genes: hutI [WP_005656444_1]

3. L methionine R oxide reductase  trdrd (METSR_R1)
   Reduced thioredoxin + L methionine R oxide → H2O + L-Methionine + Oxidized thioredoxin  (cytosol)
   Genes: msrB [WP_040316240_1]

4. L methionine R oxide  H2O2 (METSR_R2)
   Hydrogen peroxide + L-Methionine → H2O + L methionine R oxide  (cytosol)
   Genes: msrB [WP_040316240_1]

Genes: hisF, hutI, msrB